Pantothenate and CoA biosynthesis in an organism or community that the file does not name
Subsystem of Model_iCZ946 (Fabian11lrg/CobraPy-Model-Photosynthesis), a genome-scale metabolic model of an organism or community that the file does not name. It holds 18 reactions and 16 genes.

- 2-Dehydropantoate ⇌ 3-Methyl-2-oxobutanoate + Formaldehyde in the cytoplasm. 2-dehydropantoate formaldehyde-lyase (3-methyl-2-oxobutanoate-forming) (EC 2.1.2.11), encoded by maker_Scaffold_188-augustus-gene-0.51.
- N-((R)-pantothenoyl)-L-cysteine + ATP → N-((R)-4-Phosphopantothenoyl)-L-cysteine + ADP + H+ in the cytoplasm. ATP:pantothenoyl-L-cysteine 4'-phosphotransferase (EC 2.7.1.33), encoded by maker_Scaffold_352-augustus-gene-0.100 or maker_Scaffold_45-snap-gene-0.20.
- N-((R)-4-Phosphopantothenoyl)-L-cysteine + H+ → CO2 + Pantetheine 4'-phosphate in the cytoplasm. L-cysteine carboxy-lyase (EC 4.1.1.36), encoded by maker_Scaffold_55-augustus-gene-0.62.
- ATP + 2 H+ + Pantetheine 4'-phosphate ⇌ Dephospho-CoA + Diphosphate in the cytoplasm. ATP:pantetheine-4'-phosphate adenylyltransferase (EC 2.7.7.3), encoded by maker_Scaffold_62-snap-gene-0.86.
- ATP + Dephospho-CoA → ADP + CoA + H+ in the cytoplasm. ATP:dephospho-CoA 3'-phosphotransferase (EC 2.7.1.24), encoded by genemark_Scaffold_1163-abinit-gene-0.18.
- ATP + Pantetheine → ADP + H+ + Pantetheine 4'-phosphate in the cytoplasm. ATP:pantetheine 4'-phosphotransferase (EC 2.7.1.33), encoded by maker_Scaffold_352-augustus-gene-0.100 or maker_Scaffold_45-snap-gene-0.20.
- ATP + (R)-Pantothenate → D-4'-Phosphopantothenate + ADP + H+ in the cytoplasm. ATP:pantothenate 4'-phosphotransferase (EC 2.7.1.33), encoded by maker_Scaffold_352-augustus-gene-0.100 or maker_Scaffold_45-snap-gene-0.20.
- D-4'-Phosphopantothenate + ATP + L-Cysteine → N-((R)-4-Phosphopantothenoyl)-L-cysteine + AMP + H+ + Diphosphate in the cytoplasm. 4'-Phosphopantothenate:L-cysteine ligase (EC 6.3.2.5), encoded by augustus_masked_Scaffold_1048-abinit-gene-0.1.
- D-4'-Phosphopantothenate + CTP + L-Cysteine → N-((R)-4-Phosphopantothenoyl)-L-cysteine + CMP + H+ + Diphosphate in the cytoplasm. 4'-Phosphopantothenate:L-cysteine ligase (CTP) (EC 6.3.2.5), encoded by augustus_masked_Scaffold_1048-abinit-gene-0.1.
- beta-Alanine + ATP + (R)-Pantoate → AMP + 3 H+ + (R)-Pantothenate + Diphosphate in the mitochondrion. Pantoate:beta-alanine ligase (AMP-forming) (EC 6.3.2.1), encoded by maker_Scaffold_651-snap-gene-0.169.
- NADP+ + (R)-Pantoate ⇌ 2-Dehydropantoate + H+ + NADPH in the mitochondrion. Pantoate:NADP+ 2-oxidoreductase, mitochondria (EC 1.1.1.169), no gene assigned.
- H+ + 2 Pyruvate → (S)-2-Acetolactate + CO2 in the chloroplast. pyruvate:pyruvate acetaldehydetransferase (decarboxylating), chloroplast (EC 2.2.1.6), encoded by (maker_Scaffold_65-augustus-gene-0.278 and maker_Scaffold_2223-augustus-gene-0.15) or (maker_Scaffold_65-augustus-gene-0.278 and maker_Scaffold_93-snap-gene-0.57) or (maker_Scaffold_65-augustus-gene-0.278 and snap_masked_Scaffold_2223-abinit-gene-0.12).
- (S)-2-Acetolactate + H+ + NADPH → (R)-2,3-Dihydroxy-3-methylbutanoate + NADP+ in the chloroplast. 2,3-Dihydroxy-3-methylbutanoate:NADP+ oxidoreductase (isomerizing), chloroplast (EC 1.1.1.86), encoded by maker_Scaffold_246-augustus-gene-0.99.
- H+ + 2 Pyruvate → (S)-2-Acetolactate + CO2 in the mitochondrion. pyruvate:pyruvate acetaldehydetransferase (decarboxylating), mitochondria (EC 2.2.1.6), encoded by (maker_Scaffold_65-augustus-gene-0.278 and maker_Scaffold_2223-augustus-gene-0.15) or (maker_Scaffold_65-augustus-gene-0.278 and maker_Scaffold_93-snap-gene-0.57) or (maker_Scaffold_65-augustus-gene-0.278 and snap_masked_Scaffold_2223-abinit-gene-0.12).
- (S)-2-Acetolactate + H+ + NADPH → (R)-2,3-Dihydroxy-3-methylbutanoate + NADP+ in the mitochondrion. 2,3-Dihydroxy-3-methylbutanoate:NADP+ oxidoreductase (isomerizing), mitochondria (EC 1.1.1.86), encoded by maker_Scaffold_246-augustus-gene-0.99.
- (R)-2,3-Dihydroxy-3-methylbutanoate → 3-Methyl-2-oxobutanoate + H2O in the mitochondrion. 2,3-Dihydroxy-3-methylbutanoate hydro-lyase (EC 4.2.1.9), encoded by maker_Scaffold_449-augustus-gene-0.26.
- 3-Methyl-2-oxobutanoate + L-Glutamate ⇌ 2-Oxoglutarate + L-Valine in the mitochondrion. branched-chain-amino-acid transaminase, valine forming, mitochondria (EC 2.6.1.42), encoded by maker_Scaffold_1306-snap-gene-0.47 or maker_Scaffold_764-snap-gene-0.68.
- 3-Methyl-2-oxobutanoate + H2O + 5,10-Methylenetetrahydrofolate → 2-Dehydropantoate + 5,6,7,8-Tetrahydrofolate in the mitochondrion. 5,10-Methylenetetrahydrofolate:3-methyl-2-oxobutanoate hydroxymethyltransferase (EC 2.1.2.11), encoded by maker_Scaffold_188-augustus-gene-0.51.